Fructose and mannose metabolism in Gardnerella vaginalis JCP8151B
Subsystem of 1261068.4 (emmamglass/Gardnerella_Pangenome), a genome-scale metabolic model of Gardnerella vaginalis JCP8151B. It holds 7 reactions and 7 genes.
The model file names no subsystems; reactions are grouped by the subsystem or pathway that their identifiers have in BiGG, VMH, KEGG or MetaCyc, so a group may be only a fragment of its pathway.
Gene identifiers with a prefix, such as rpne:NCTC8284_00979, appear to be sequence matches in KEGG and can belong to other species.

- L-Fuculose1-phosphate <-> Glycerone-phosphate + L-Lactaldehyde in the cytosol. L-Fuculose-1-Phosphate Lactaldehyde-Lyase (EC 4.1.2.17), encoded by rpne:NCTC8284_00979.
- D-fructose-1-phosphate <-> D-Glyceraldehyde + Glycerone-phosphate in the cytosol. D-Fructose 1-phosphate D-glyceraldehyde-3-phosphate-lyase (EC 4.1.2.13), encoded by gvg:HMPREF0421_20056.
- D-Mannose1-phosphate + GTP -> GDP-mannose + PPi in the cytosol. Mannose-1-Phosphate Guanylyltransferase (EC 2.7.7.13), encoded by ful:C4N20_04100.
- L-Fucose + NAD <-> L-Fucono-1,5-lactone + NADH + H+ in the cytosol. L-fucose:NAD+ 1-oxidoreductase (EC 1.1.1.122), encoded by gvg:HMPREF0421_20694.
- L-Fuconate -> 2-Dehydro-3-deoxy-L-fuconate + H2O in the cytosol. L-Fuconate hydro-lyase (EC 4.2.1.68), encoded by gvg:HMPREF0421_20695.
- ATP + D-Fructose <-> ADP + H+ + 6-O-phosphonato-beta-D-fructofuranose in the cytosol. ATP:D-fructose 6-phosphotransferase (EC 2.7.1.1, 2.7.1.4), encoded by gvh:HMPREF9231_0350.
- D-Mannose1-phosphate <-> D-mannose-6-phosphate in the cytosol. D-Mannose 6-phosphate 1,6-phosphomutase (EC 5.4.2.8), encoded by actz:CWT12_07370.

Genes: rpne:NCTC8284_00979, ful:C4N20_04100, gvg:HMPREF0421_20056, gvg:HMPREF0421_20694, gvg:HMPREF0421_20695, gvh:HMPREF9231_0350, actz:CWT12_07370